Pathway: Methane metabolism - Mycobacterium tuberculosis EAI5/NITR206
KEGG pathway mtue00680
Organism: Mycobacterium tuberculosis EAI5/NITR206 (Prokaryotes > Bacteria > Actinomycetota > Mycobacterium)
Projected from a reference pathway through KEGG orthologs, so not all of it need apply to this organism.
Class: Metabolism > Energy metabolism

Methane is metabolized principally by methanotrophs and methanogens in the global carbon cycle. Methanotrophs consume methane as the only source of carbon, while methanogens produce methane as a metabolic byproduct. Methylotrophs, which are microorganisms that can obtain energy for growth by oxidizing one-carbon compounds, such as methanol and methane, are situated between methanotrophs and methanogens. Methanogens can obtain energy for growth by converting a limited number of substrates to methane under anaerobic conditions. Three types of methanogenic pathways are known: CO2 to methane, methanol to methane, and acetate to methane. Methanogens use 2-mercaptoethanesulfonate (CoM; coenzyme M) as the terminal methyl carrier in methanogenesis and have four enzymes for CoM biosynthesis. Coenzyme B-Coenzyme M heterodisulfide reductase (Hdr), requiring for the final reaction steps of methanogenic pathway, is divided into two types: cytoplasmic HdrABC in most methanogens and membrane-bound HdrED in Methanosarcina species. In methanotrophs and methyltrophs methane is oxidized to form formaldehyde, which is at the diverging point for further oxidation to CO2 for energy source and assimilation for biosynthesis. There are three pathways that convert formaldehyde to C2 or C3 compounds: serine pathway, ribulose monophosphate pathway, and xylulose monophosphate pathway. The first two pathways are found in prokaryotes and the third is found in yeast. As a special case of methylotrophs, various amines can be used as carbon sources in trimethylamine metabolism.

Serine biosynthesis, glycerate-3P => serine (module M00020, complete in this genome):
1. 3-Phospho-D-glycerate => 3-Phosphonooxypyruvate. 3-Phospho-D-glycerate + NAD+ <=> 3-Phosphonooxypyruvate + NADH + H+ (R01513, EC 1.1.1.95). Catalysed by D-3-phosphoglycerate dehydrogenase / 2-oxoglutarate reductase: J114_03880, J114_16005.
2. 3-Phosphonooxypyruvate => O-Phospho-L-serine. O-Phospho-L-serine + 2-Oxoglutarate <=> 3-Phosphonooxypyruvate + L-Glutamate (R04173, EC 2.6.1.52). Catalysed by phosphoserine aminotransferase: J114_04705.
3. O-Phospho-L-serine => L-Serine. O-Phospho-L-serine + H2O <=> L-Serine + Orthophosphate (R00582, EC 3.1.3.3). Catalysed by phosphoserine phosphatase: J114_16265.

F420 biosynthesis, archaea (module M00378, partly present):
1. 5-Amino-6-(1-D-ribitylamino)uracil => 5-Amino-5-(4-hydroxybenzyl)-6-(D-ribitylimino)-5,6-dihydrouracil. 5-Amino-6-(1-D-ribitylamino)uracil + L-Tyrosine + S-Adenosyl-L-methionine <=> 5-Amino-5-(4-hydroxybenzyl)-6-(D-ribitylimino)-5,6-dihydrouracil + Iminoglycine + L-Methionine + 5'-Deoxyadenosine (R12161, EC 2.5.1.147). Catalysed by FO synthase: fbiC (J114_06345).
2. 5-Amino-5-(4-hydroxybenzyl)-6-(D-ribitylimino)-5,6-dihydrouracil => 7,8-Didemethyl-8-hydroxy-5-deazariboflavin. 5-Amino-5-(4-hydroxybenzyl)-6-(D-ribitylimino)-5,6-dihydrouracil + S-Adenosyl-L-methionine <=> 7,8-Didemethyl-8-hydroxy-5-deazariboflavin + Ammonia + L-Methionine + 5'-Deoxyadenosine (R12162, EC 4.3.1.32). Catalysed by FO synthase: fbiC.
3. New starting compound: (2S)-2-Phospholactate => (2S)-Lactyl-2-diphospho-5'-guanosine. (2S)-2-Phospholactate + GTP <=> (2S)-Lactyl-2-diphospho-5'-guanosine + Diphosphate (R09397, EC 2.7.7.68). Catalysed by 2-phospho-L-lactate/phosphoenolpyruvate guanylyltransferase: J114_15935.
4. (2S)-Lactyl-2-diphospho-5'-guanosine + 7,8-Didemethyl-8-hydroxy-5-deazariboflavin => Coenzyme F420-0. 7,8-Didemethyl-8-hydroxy-5-deazariboflavin + (2S)-Lactyl-2-diphospho-5'-guanosine <=> Coenzyme F420-0 + GMP (R09398, EC 2.7.8.28). Catalysed by LPPG:FO 2-phospho-L-lactate transferase: J114_17480.
5. Coenzyme F420-0 => Coenzyme F420-1. Coenzyme F420-0 + GTP + L-Glutamate <=> Coenzyme F420-1 + GDP + Orthophosphate (R09399, EC 6.3.2.31). Catalysed by dehydro coenzyme F420 reductase / coenzyme F420-0:L-glutamate ligase / coenzyme F420-1:gamma-L-glutamate ligase: J114_17485.
6. Coenzyme F420-1 => Coenzyme F420. Coenzyme F420-1 + GTP + L-Glutamate <=> Coenzyme F420 + GDP + Orthophosphate (R09400, EC 6.3.2.34). Catalysed by dehydro coenzyme F420 reductase / coenzyme F420-0:L-glutamate ligase / coenzyme F420-1:gamma-L-glutamate ligase: J114_17485.

Formaldehyde assimilation, ribulose monophosphate pathway (module M00345, partly present):
1. D-Ribulose 5-phosphate + Formaldehyde => D-arabino-Hex-3-ulose 6-phosphate. Reaction R05338. No gene is listed for this step.
2. D-arabino-Hex-3-ulose 6-phosphate => D-Fructose 6-phosphate. Reaction R05339. No gene is listed for this step.
3. D-Fructose 6-phosphate => D-Fructose 1,6-bisphosphate. ATP + D-Fructose 6-phosphate <=> ADP + D-Fructose 1,6-bisphosphate (R00756, EC 2.7.1.11). Catalysed by 6-phosphofructokinase 2: J114_10855; ATP-dependent phosphofructokinase / diphosphate-dependent phosphofructokinase: J114_16085.
4. D-Fructose 1,6-bisphosphate <=> D-Glyceraldehyde 3-phosphate. D-Fructose 1,6-bisphosphate <=> Glycerone phosphate + D-Glyceraldehyde 3-phosphate (R01068, EC 4.1.2.13). Catalysed by fructose-bisphosphate aldolase, class II: J114_01940.

Further reactions:
Glycine => L-Serine. 5,10-Methylenetetrahydrofolate + Glycine + H2O <=> Tetrahydrofolate + L-Serine (R00945, EC 2.1.2.1). Catalysed by glycine hydroxymethyltransferase: glyA (J114_05910), glyA (J114_00385).
2-Phospho-D-glycerate <=> Phosphoenolpyruvate. 2-Phospho-D-glycerate <=> Phosphoenolpyruvate + H2O (R00658, EC 4.2.1.11). Catalysed by enolase 1/2/3: eno (J114_05500).
Oxaloacetate => (S)-Malate. (S)-Malate + NAD+ <=> Oxaloacetate + NADH + H+ (R00342, EC 1.1.1.37). Catalysed by malate dehydrogenase: J114_06685.
Acetate <=> Acetyl phosphate. ATP + Acetate <=> ADP + Acetyl phosphate (R00315, EC 2.7.2.1). Catalysed by acetate kinase: J114_02175.
Acetyl phosphate <=> Acetyl-CoA. Acetyl-CoA + Orthophosphate <=> CoA + Acetyl phosphate (R00230, EC 2.3.1.8). Catalysed by phosphate acetyltransferase: J114_02170.
Acetate <=> Acetyl-CoA. ATP + Acetate + CoA <=> AMP + Diphosphate + Acetyl-CoA (R00235, EC 6.2.1.1). Catalysed by acetyl-CoA synthetase: J114_19590.
(2R)-3-Sulfolactate => 3-Sulfopyruvate. (2R)-3-Sulfolactate + NAD+ <=> 3-Sulfopyruvate + NADH + H+ (R07136, EC 1.1.1.37). Catalysed by malate dehydrogenase: J114_06685.
D-Fructose 1,6-bisphosphate => D-Fructose 6-phosphate. D-Fructose 1,6-bisphosphate + H2O <=> D-Fructose 6-phosphate + Orthophosphate (R00762, EC 3.1.3.11). Catalysed by fructose-1,6-bisphosphatase II: glpX (J114_05940).
L-Serine => 5,10-Methylenetetrahydromethanopterin. L-Serine + 5,6,7,8-Tetrahydromethanopterin <=> 5,10-Methylenetetrahydromethanopterin + Glycine + H2O (R09099, EC 2.1.2.1). Catalysed by glycine hydroxymethyltransferase: glyA.
2-Phospho-D-glycerate <=> 3-Phospho-D-glycerate (R01518, EC 5.4.2.11). Catalysed by 2,3-bisphosphoglycerate-dependent phosphoglycerate mutase: gpmA (J114_02605).
Phosphoenolpyruvate => Enolpyruvoyl-2-diphospho-5'-guanosine. Phosphoenolpyruvate + GTP <=> Enolpyruvoyl-2-diphospho-5'-guanosine + Diphosphate (R12646, EC 2.7.7.105). Catalysed by 2-phospho-L-lactate/phosphoenolpyruvate guanylyltransferase: J114_15935.
Enolpyruvoyl-2-diphospho-5'-guanosine + 7,8-Didemethyl-8-hydroxy-5-deazariboflavin => Dehydro coenzyme F420-0. Enolpyruvoyl-2-diphospho-5'-guanosine + 7,8-Didemethyl-8-hydroxy-5-deazariboflavin <=> GMP + Dehydro coenzyme F420-0 (R12648, EC 2.7.8.28). Catalysed by LPPG:FO 2-phospho-L-lactate transferase: J114_17480.
Dehydro coenzyme F420-0 => Coenzyme F420-0. Coenzyme F420-0 + FMN <=> Dehydro coenzyme F420-0 + Reduced FMN (R12720, EC 1.3.8.17). Catalysed by dehydro coenzyme F420 reductase / coenzyme F420-0:L-glutamate ligase / coenzyme F420-1:gamma-L-glutamate ligase: J114_17485.
S-(Hydroxymethyl)glutathione => S-Formylglutathione. S-(Hydroxymethyl)glutathione + NAD+ <=> S-Formylglutathione + NADH + H+ (R06983, EC 1.1.1.284). Catalysed by S-(hydroxymethyl)glutathione dehydrogenase / alcohol dehydrogenase: J114_04065.

Compounds on the reference map, across all species:
CO2; Pyruvate; Acetyl-CoA; Acetate; Oxaloacetate; Glycine; Glyoxylate; Formate; L-Serine; Formaldehyde; Phosphoenolpyruvate; L-Tyrosine; D-Fructose 6-phosphate; Tetrahydrofolate; Glycerone phosphate; D-Glyceraldehyde 3-phosphate; Methanol; 5,10-Methylenetetrahydrofolate; (S)-Malate; Hydroxypyruvate; Glycerone; 3-Phospho-D-glycerate; D-Ribulose 5-phosphate; Methylamine; Acetyl phosphate; D-Xylulose 5-phosphate; CO; D-Glycerate; 2-Oxoadipate; D-Fructose 1,6-bisphosphate; Tyramine; Dimethylamine; Trimethylamine; Sulfoacetaldehyde; 2-Phospho-D-glycerate; Methanofuran; Coenzyme F420; Formylmethanofuran; O-Phospho-L-serine; S-Formylglutathione; N-Methyl-L-glutamate; Reduced coenzyme F420; Trimethylamine N-oxide; 5,6,7,8-Tetrahydromethanopterin; 5-Formyl-5,6,7,8-tetrahydromethanopterin; Methane; 3-Phosphonooxypyruvate; Coenzyme M; 2-(Methylthio)ethanesulfonate; 5,10-Methenyltetrahydromethanopterin; L-Malyl-CoA; 5,10-Methylenetetrahydromethanopterin; 5-Methyl-5,6,7,8-tetrahydromethanopterin; Coenzyme B; 5-Amino-6-(1-D-ribitylamino)uracil; Coenzyme M 7-mercaptoheptanoylthreonine-phosphate heterodisulfide; 3-Sulfopyruvate; D-arabino-Hex-3-ulose 6-phosphate; (2R)-O-Phospho-3-sulfolactate; (2R)-3-Sulfolactate; S-(Hydroxymethyl)glutathione; (R)-(Homo)2-citrate; 2-Oxopimelate; 2-Oxosuberate; 7-Oxoheptanoic acid; 7-Mercaptoheptanoic acid; 7-Mercaptoheptanoylthreonine; (-)-threo-Iso(homo)2-citrate; (R)-(Homo)3-citrate; (-)-threo-Iso(homo)3-citrate; 5-Methyl-H4SPT; Tetrahydrosarcinapterin; Coenzyme F420-3; Coenzyme F420-1; Coenzyme F420-0; 7,8-Didemethyl-8-hydroxy-5-deazariboflavin; (2S)-Lactyl-2-diphospho-5'-guanosine; (2S)-2-Phospholactate; cis-(Homo)2-aconitate; cis-(Homo)3-aconitate; gamma-Glutamyltyramine; (5-Formylfuran-3-yl)methyl phosphate; [5-(Aminomethyl)furan-3-yl]methyl phosphate; [5-(Aminomethyl)furan-3-yl]methyl diphosphate; (4-{4-[2-(gamma-L-Glutamylamino)ethyl]phenoxymethyl}furan-2-yl)methanamine; 5-Amino-5-(4-hydroxybenzyl)-6-(D-ribitylimino)-5,6-dihydrouracil; Dehydro coenzyme F420-0; Enolpyruvoyl-2-diphospho-5'-guanosine

Modules complete in this genome:
Serine biosynthesis, glycerate-3P => serine (M00020)

Related pathways:
Glycolysis / Gluconeogenesis; Pentose phosphate pathway; Glycine, serine and threonine metabolism; Lysine biosynthesis; Glyoxylate and dicarboxylate metabolism; Other carbon fixation pathways; Riboflavin metabolism; Folate biosynthesis; Nitrogen metabolism; Sulfur metabolism
